1196179.3 (emmamglass/PATHGENN): Galactose metabolism
Organism: Listeria monocytogenes serotype 1/2a str. 99-6370
10 reactions and 38 genes.
The model file names no subsystems; reactions are grouped by the subsystem or pathway that their identifiers have in BiGG, VMH, KEGG or MetaCyc, so a group may be only a fragment of its pathway.
Identifiers like seri:SERIO_v1c00550 are KEGG genes, often of other species, which seem to stand in for this genome's matching genes.

1. Protein-N(pai)-phosphohistidine:sugar N(pai)-phosphotransferase, EC 2.7.1.69
   beta-Lactose + Protein N-pros-phosphohistidine <=> Lactose-6-phosphate + Protein histidine  (cytosol)
   Genes: seri:SERIO_v1c00550 or lct:BI355_1205 or ssb:SSUBM407_0887 or lmoe:BN418_1054 or liv:LIV_0816 or sri:SELR_04240 or ssch:LH95_06740 or ser:SERP1791 or eat:EAT1b_1051 or eft:M395_00605 or spat:A0O21_01305 or sfq:C7J90_06165 or sff:FOB90_00990 or csb:CLSA_c41100 or erm:EYR00_14535

2. Protein-N(pai)-phosphohistidine:sugar N(pai)-phosphotransferase, EC 2.7.1.69
   Dulcose + Protein N-pros-phosphohistidine <=> Galactitol 1-phosphate + Protein histidine  (cytosol)
   Genes: lmn:LM5578_2298 or lmo:lmo0503 or lmo:lmo0507 or lmn:LM5578_0195 or lmo:lmo2097 or lmo:lmo0508 or lmo:lmo2098 or lmo:lmo2667 or lmo:lmo2666

3. Protein-N(Pai)-Phosphohistidine:D-Galactosamine N(Pai)-Phosphotransferase, EC 2.7.1.69
   D-Chondrosamine + Protein N-pros-phosphohistidine <=> D-Galactosamine 6-phosphate + Protein histidine  (cytosol)
   Genes: ppe:PEPE_0171

4. Sucrose Alpha-Glucohydrolase, EC 3.2.1.10, 3.2.1.20, 3.2.1.26
   Sucrose + H2O <=> ALPHA-D-GLUCOSE + D-Fructose  (cytosol)
   Genes: hba:Hbal_2466 or lmn:LM5578_2834 or lmn:LM5578_2835 or lmn:LM5578_0300 or fln:FLA_4894 or saca:FFV09_16835 or cay:CEA_G2898

5. CTP:D-Tagatose 6-phosphate 1-phosphotransferase, EC 2.7.1.11
   D-Tagatose 6-phosphate + CTP <=> D-Tagatose 1,6-biphosphate + H+ + CDP  (cytosol)
   Genes: lmo:lmo1571

6. ITP:D-Tagatose 6-phosphate 1-phosphotransferase, EC 2.7.1.11
   ITP + D-Tagatose 6-phosphate <=> IDP + H+ + D-Tagatose 1,6-biphosphate  (cytosol)
   Genes: lmo:lmo1571

7. UTP:D-Tagatose 6-phosphate 1-phosphotransferase, EC 2.7.1.11
   UTP + D-Tagatose 6-phosphate <=> UDP + H+ + D-Tagatose 1,6-biphosphate  (cytosol)
   Genes: lmo:lmo1571

8. ATP:D-tagatose-6-phosphate 1-phosphotransferase, EC 2.7.1.11, 2.7.1.144, 2.7.1.56
   ATP + D-Tagatose 6-phosphate <=> ADP + H+ + D-Tagatose 1,6-biphosphate  (cytosol)
   Genes: lmo:lmo1571

9. D-Tagatose 1,6-Bisphosphate D-Glyceraldehyde-3-Phosphate-Lyase (Glycerone-Phosphate-Forming), EC 4.1.2.40
   D-Tagatose 1,6-biphosphate <=> Glycerone-phosphate + Glyceraldehyde3-phosphate  (cytosol)
   Genes: lmo:lmo0539 or leo:AMK43_01060

10. 4-epimerase, EC 5.1.3.2
   UDP-glucose <=> UDP-galactose  (cytosol)
   Genes: mcl:MCCL_0656 or lmn:LM5578_2672 or caby:Cabys_1533